One subsystem of AGORA2 Staphylococcus aureus subsp aureus PB32, a genome-scale metabolic model of Staphylococcus aureus subsp aureus PB32, version 2.01: 11 reactions and 10 genes.

1. acyl-carrier protein synthase, EC 2.7.8.7
   apoprotein + CoA → acyl carrier protein + H+ + adenosine 3,5-bismonophosphate(4-)  (cytosol)
   Genes: D933_RS0100910

2. 3-methyl-2-oxobutanoate hydroxymethyltransferase, EC 2.1.2.11
   3-methyl-2-oxobutanoate + H2O + 5,10-Methylenetetrahydrofolate → 2-Dehydropantoate + 5,6,7,8-Tetrahydrofolate  (cytosol)
   Genes: 1265302.3.1908.peg

3. 2-dehydropantoate 2-reductase, EC 1.1.1.169
   2-Dehydropantoate + H+ + NADPH → NADP+ + (R)-Pantoate  (cytosol)
   Genes: 1265302.3.1907.peg or 1265302.3.2619.peg

4. pantothenate synthase, EC 6.3.2.1
   beta-alanine + ATP + (R)-Pantoate → AMP + H+ + (R)-Pantothenate + Diphosphate  (cytosol)
   Genes: 1265302.3.1909.peg

5. Pantothenate Kinase, EC 2.7.1.33
   ATP + (R)-Pantothenate → D-4-Phosphopantothenate + ADP + H+  (cytosol)
   Genes: 1265302.3.101_8.peg

6. Phosphopantothenate-Cysteine Ligase, EC 6.3.2.-, 6.3.2.5
   D-4-Phosphopantothenate + ATP + L-cysteine → N-((R)-4-Phosphopantothenoyl)-L-cysteine + AMP + H+ + Diphosphate  (cytosol)
   Genes: D933_RS0112735

7. Phosphopantothenoylcysteine Decarboxylase, EC 4.1.1.36
   N-((R)-4-Phosphopantothenoyl)-L-cysteine + H+ → CO2 + Pantetheine 4-phosphate  (cytosol)
   Genes: 1265302.3.2308.peg

8. Phosphopantetheine Adenylyltransferase (Ec 2.7.7.3)
   ATP + H+ + Pantetheine 4-phosphate → Dephospho-CoA + Diphosphate  (cytosol)
   Genes: 1265302.3.825_15.peg

9. Dephospho Coenzyme A Kinase, EC 2.7.1.24
   ATP + Dephospho-CoA → ADP + CoA + H+  (cytosol)
   Genes: 1265302.3.2355_12.peg

10. ATP:Pantothenate 4-Phosphotransferase, EC 2.7.1.33
   ATP + pantetheine ⇌ ADP + H+ + Pantetheine 4-phosphate  (cytosol)
   Genes: 1265302.3.101_8.peg

11. (R)-4-Phosphopantothenate:L-Cysteine Ligase Ec:6.3.2.5
   D-4-Phosphopantothenate + CTP + L-cysteine → N-((R)-4-Phosphopantothenoyl)-L-cysteine + CMP + H+ + Diphosphate  (cytosol)
   Genes: 1265302.3.2308.peg

Genes: D933_RS0100910, 1265302.3.2355_12.peg, 1265302.3.1907.peg, 1265302.3.2619.peg, 1265302.3.1908.peg, 1265302.3.1909.peg, 1265302.3.101_8.peg, 1265302.3.2308.peg, D933_RS0112735, 1265302.3.825_15.peg

Subsystem: CoA synthesis